Lactobacillus plantarum strain A3 (Tjmoutinho/Lactobacillus): Arginine and proline metabolism
Organism: Lactiplantibacillus plantarum
20 reactions and 18 genes.
The model file names no subsystems; reactions are grouped by the subsystem or pathway that their identifiers have in BiGG, VMH, KEGG or MetaCyc, so a group may be only a fragment of its pathway.

1. Creatinine iminohydrolase (rxn02090_c), EC 3.5.4.1, 3.5.4.21
   H2O + H+ + Creatinine <=> NH3 + N-Methylhydantoin  (cytosol)
   Genes: 1590_._339_._peg_._102 or 1590_._339_._peg_._1447

2. 1-Pyrroline-4-hydroxy-2-carboxylate aminohydrolase (decyclizing) (rxn01635_c), EC 3.5.4.22
   NH3 + 2,5-Dioxopentanoate => H2O + H+ + 1-Pyrroline-4-hydroxy-2-carboxylate  (cytosol)
   Genes: 1590_._339_._peg_._100

3. gamma-glutamyl-gamma aminobutyric acid dehydrogenase (rxn05127_c), EC 1.2.1.-
   H2O + NADP + gamma-glutamyl-gamma-butyraldehyde => NADPH + 2 H+ + gamma-Glutamyl-GABA  (cytosol)
   Genes: 1590_._339_._peg_._2894

4. N2-Acetyl-L-ornithine:2-oxoglutarate aminotransferase (rxn01637_c), EC 2.6.1.11
   2-Oxoglutarate + N-Acetylornithine <=> L-Glutamate + 2-Acetamido-5-oxopentanoate  (cytosol)
   Genes: 1590_._339_._peg_._800

5. ATP:L-glutamate 5-phosphotransferase (rxn00179_c), EC 2.7.2.11
   ATP + L-Glutamate <=> ADP + L-Glutamyl 5-phosphate  (cytosol)
   Genes: 1590_._339_._peg_._1698

6. L-glutamate-5-semialdehyde:NADP+ 5-oxidoreductase (phosphorylating) (rxn02373_c), EC 1.2.1.41
   NADPH + H+ + L-Glutamyl 5-phosphate => NADP + Phosphate + L-Glutamate5-semialdehyde  (cytosol)
   Genes: 1590_._339_._peg_._1699

7. L-glutamate 5-semialdehyde dehydratase (spontaneous) (rxn02374_c)
   L-Glutamate5-semialdehyde => H2O + H+ + 1-Pyrroline-5-carboxylate  (cytosol)

8. L-Proline:NADP+ 5-oxidoreductase (rxn00931_c), EC 1.5.1.2
   NADP + L-Proline <=> NADPH + 2 H+ + 1-Pyrroline-5-carboxylate  (cytosol)
   Genes: 1590_._339_._peg_._944

9. L-Proline:NAD+ 5-oxidoreductase (rxn00929_c), EC 1.5.1.2
   NAD + L-Proline <=> NADH + 2 H+ + 1-Pyrroline-5-carboxylate  (cytosol)
   Genes: 1590_._339_._peg_._944

10. Acetyl-CoA:L-glutamate N-acetyltransferase (rxn00192_c), EC 2.3.1.1
   Acetyl-CoA + L-Glutamate => CoA + H+ + N-Acetyl-L-glutamate  (cytosol)
   Genes: 1590_._339_._peg_._798

11. N2-Acetyl-L-ornithine:L-glutamate N-acetyltransferase (rxn01636_c), EC 2.3.1.35
   L-Glutamate + N-Acetylornithine <=> Ornithine + N-Acetyl-L-glutamate  (cytosol)
   Genes: 1590_._339_._peg_._798

12. L-ornithine carboxy-lyase (putrescine-forming) (rxn00470_c), EC 4.1.1.17
   Ornithine + H+ => CO2 + Putrescine  (cytosol)
   Genes: 1590_._339_._peg_._350

13. L-Arginine:4-aminobutanoate amidinotransferase (rxn01461_c), EC 2.1.4.1
   L-Arginine + GABA <=> Ornithine + 4-Guanidinobutanoate  (cytosol)
   Genes: 1590_._339_._peg_._1556 or 1590_._339_._peg_._1619

14. Carbamoyl-phosphate:L-ornithine carbamoyltransferase (rxn01019_c), EC 2.1.3.3
   Ornithine + Carbamoylphosphate => Phosphate + H+ + Citrulline  (cytosol)
   Genes: 1590_._339_._peg_._801

15. ATP:N-acetyl-L-glutamate 5-phosphotransferase (rxn01917_c), EC 2.7.2.8
   ATP + N-Acetyl-L-glutamate <=> ADP + n-acetylglutamyl-phosphate  (cytosol)
   Genes: 1590_._339_._peg_._799 or 1590_._339_._peg_._799

16. N-acetyl-L-glutamate-5-semialdehyde:NADP+ 5-oxidoreductase (phosphrylating) (rxn02465_c), EC 1.2.1.38
   NADPH + H+ + n-acetylglutamyl-phosphate => NADP + Phosphate + 2-Acetamido-5-oxopentanoate  (cytosol)
   Genes: 1590_._339_._peg_._797

17. 4-Guanidinobutanamide amidohydrolase (rxn02275_c), EC 3.5.1.4
   H2O + 4-Guanidinobutanamide => NH3 + 4-Guanidinobutanoate  (cytosol)
   Genes: 1590_._339_._peg_._731

18. carbamoyl-phosphate:N2-acetyl-L-ornithine carbamoyltransferase (rxn05012_c), EC 2.1.3.9
   Carbamoylphosphate + N-Acetylornithine => Phosphate + H+ + N-Acetyl-L-citrulline  (cytosol)
   Genes: 1590_._339_._peg_._1555 or 1590_._339_._peg_._826

19. 4-aminobutanal:NAD+ 1-oxidoreductase (rxn01851_c), EC 1.2.1.-, 1.2.1.19, 1.2.1.3
   H2O + NAD + 4-Aminobutanal => NADH + 2 H+ + GABA  (cytosol)
   Genes: 1590_._339_._peg_._2894

20. rxn05126 (rxn05126_c), EC 1.2.1.-
   H2O + NAD + gamma-glutamyl-gamma-butyraldehyde => NADH + 2 H+ + gamma-Glutamyl-GABA  (cytosol)
   Genes: 1590_._339_._peg_._2894